Cardiolipin Biosynthesis CL(i-12:0/a-13:0/18:2(9Z,11Z)/a-15:0) (SMP0049448, PW050356)

Organism: Homo sapiens
Category: Disease

Reactions and transport
1. NADH + Dihydroxyacetone phosphate + Hydrogen Ion => NAD + Glycerol 3-phosphate; catalyst: Glycerol-3-phosphate dehydrogenase [NAD(+)], cytoplasmic (GPD1)
2. Isododecanoyl-CoA + Glycerol 3-phosphate => Coenzyme A + LPA(i-12:0/0:0); catalyst: Glycerol-3-phosphate acyltransferase 1, mitochondrial (GPAM)
3. LPA(i-12:0/0:0) + Anteisotridecanoyl-CoA => Coenzyme A + PA(i-12:0/a-13:0); catalyst: 1-acyl-sn-glycerol-3-phosphate acyltransferase epsilon (AGPAT5)
4. Cytidine triphosphate + PA(i-12:0/a-13:0) => CDP-DG(i-12:0/a-13:0) + Pyrophosphate; catalyst: Phosphatidate cytidylyltransferase 2 (CDS2); EC 2.7.7.41
5. CDP-DG(i-12:0/a-13:0) + Glycerol 3-phosphate => Cytidine monophosphate + PGP(i-12:0/a-13:0); catalyst: CDP-diacylglycerol--glycerol-3-phosphate 3-phosphatidyltransferase, mitochondrial (PGS1); EC 2.7.8.5
6. Water + PGP(i-12:0/a-13:0) => PG(i-12:0/a-13:0) + Phosphate; catalyst: Phosphatidylglycerophosphatase and protein-tyrosine phosphatase 1 (PTPMT1)
7. CDP-DG(18:2(9Z,11Z)/a-15:0) + PG(i-12:0/a-13:0) => Cytidine monophosphate + CL(i-12:0/a-13:0/18:2(9Z,11Z)/a-15:0); catalyst: Cardiolipin synthase (CRLS1)

Linked pathways
Glycolysis via Dihydroxyacetone phosphate

Proteins
Phosphatidate cytidylyltransferase 2 (CDS2, O95674); Cardiolipin synthase (CRLS1, Q9UJA2); CDP-diacylglycerol--glycerol-3-phosphate 3-phosphatidyltransferase, mitochondrial (PGS1, Q32NB8); Glycerol-3-phosphate acyltransferase 1, mitochondrial (GPAM, Q9HCL2); Glycerol-3-phosphate dehydrogenase [NAD(+)], cytoplasmic (GPD1, P21695); Phosphatidylglycerophosphatase and protein-tyrosine phosphatase 1 (PTPMT1, Q8WUK0); 1-acyl-sn-glycerol-3-phosphate acyltransferase epsilon (AGPAT5, Q9NUQ2)

Metabolites
Anteisotridecanoyl-CoA; CDP-DG(18:2(9Z,11Z)/a-15:0); CDP-DG(i-12:0/a-13:0); CL(i-12:0/a-13:0/18:2(9Z,11Z)/a-15:0); Coenzyme A; Cytidine monophosphate; Cytidine triphosphate; Dihydroxyacetone phosphate; Glycerol 3-phosphate; Hydrogen Ion; Isododecanoyl-CoA; LPA(i-12:0/0:0); NAD; NADH; PA(i-12:0/a-13:0); PG(i-12:0/a-13:0); PGP(i-12:0/a-13:0); Phosphate; Pyrophosphate; Water

Summary
Cardiolipin (CL) is an important component of the inner mitochondrial membrane where it constitutes about 20% of the total lipid composition. It is essential for the optimal function of numerous enzymes that are involved in mitochondrial energy metabolism. (Wikipedia) Cardiolipin biosynthesis occurs mainly in the mitochondria, but there also exists an alternative synthesis route for CDP-diacylglycerol that takes place in the endoplasmic reticulum. This second route may supplement this pathway. All membrane-localized enzymes are coloured dark green in the image. First, dihydroxyacetone phosphate (or glycerone phosphate) from glycolysis is used by the cytosolic enzyme glycerol-3-phosphate dehydrogenase [NAD(+)] to synthesize sn-glycerol 3-phosphate. Second, the mitochondrial outer membrane enzyme glycerol-3-phosphate acyltransferase esterifies an acyl-group to the sn-1 position of sn-glycerol 3-phosphate to form 1-acyl-sn-glycerol 3-phosphate (lysophosphatidic acid or LPA). Third, the enzyme 1-acyl-sn-glycerol-3-phosphate acyltransferase converts LPA into phosphatidic acid (PA or 1,2-diacyl-sn-glycerol 3-phosphate) by esterifying an acyl-group to the sn-2 position of the glycerol backbone. PA is then transferred to the inner mitochondrial membrane to continue cardiolipin synthesis. Fourth, magnesium-dependent phosphatidate cytidylyltransferase catalyzes the conversion of PA into CDP-diacylglycerol. Fifth, CDP-diacylglycerol--glycerol-3-phosphate 3-phosphatidyltransferase synthesizes phosphatidylglycerophosphate (PGP). Sixth, phosphatidylglycerophosphatase and protein-tyrosine phosphatase dephosphorylates PGP to form phosphatidylglycerol (PG). Last, cardiolipin synthase catalyzes the synthesis of cardiolipin by transferring a phosphatidyl group from a second CDP-diacylglycerol to PG. It requires a divalent metal cation cofactor. Newly synthesized cardiolipins undergo remodeling, a process carried out by the enzyme tafazzin. A mutated tafazzin gene disrupts this post-synthetic remodeling and causes Barth syndrome (BTHS), an X-linked human disease (PMID: 16973164). BTHS patients seem to lack acyl specificity and consequently, many potential cardiolipin species can exist (PMID: 16226238).

References
PMID 16678169, PMID 21173190, PMID 22409430, PMID 18238778, PMID 16460752, PMID 24549054, PMID 7772607, PMID 14702039, PMID 17974005